One subsystem of Model Exported from COBRA Toolbox (emilpaulitz/PCM), a genome-scale metabolic model of an organism or community that the file does not name: 5926 reactions and 125 genes (part 80 of 223).

reaction | equation | compartment | EC | gene rule | PMID
photosystem II | 2 H2O, water [chloroplast] + 4 H+, proton [chloroplast] + 4 Photon [chloroplast] + 2 Plastoquinone-9 [chloroplast] + 0.00847227 prot_G00024 [chloroplast] + 0.00585607 prot_G00137 [chloroplast] + 0.00852701 prot_G00232 [chloroplast] + 0.0043989 prot_G00284 [chloroplast] + 0.00411388 prot_G00503 [chloroplast] + 0.00354605 prot_G00579 [chloroplast] + 0.00334461 prot_G00816 [chloroplast] + 0.00747528 prot_G01199 [chloroplast] + 0.0106338 prot_G01365 [chloroplast] + 0.0170967 prot_G01639 [chloroplast] + 0.0033811 prot_G01664 [chloroplast] + 0.0118793 prot_G01726 [chloroplast] + 0.014829 prot_G01779 [chloroplast] + 0.0144323 prot_P56761 [chloroplast] + 0.00342562 prot_P56779 [chloroplast] + 0.00150243 prot_P56781 [chloroplast] + 0.0025454 prot_P56782 [chloroplast] + 0.00239724 prot_P56790 [chloroplast] + 0.00163125 prot_P60129 [chloroplast] + 0.00139477 prot_P61839 [chloroplast] + 0.00161446 prot_P62095 [chloroplast] + 0.00152104 prot_P62100 [chloroplast] + 0.00138054 prot_P62109 [chloroplast] + 0.00172321 prot_P62113 [chloroplast] => O2, oxygen [chloroplast] + 4 H+, proton [thylakoidLumen] + 2 Plastoquinol-9 [chloroplast] | several | 1.10.3.9 | ATTanz_1_CG10040 and ATTanz_1_CG10430 and ATTanz_1_CG10930 and ATTanz_1_CG11260 and ATTanz_1_1G15490 and ATTanz_1_1G42390 and ATTanz_1_1G59910 and ATTanz_1_1G70640 and ATTanz_1_2G14190 and ATTanz_1_2G29960 and ATTanz_1_3G30260 and ATTanz_1_4G14150 and ATTanz_1_5G66040 and AtCg00070 and AtCg00080 and AtCg00220 and AtCg00270 and AtCg00300 and AtCg00550 and AtCg00560 and AtCg00570 and AtCg00580 and AtCg00690 and AtCg00700 | -
photosystem II | 2 H2O, water [chloroplast] + 4 H+, proton [chloroplast] + 4 Photon [chloroplast] + 2 Plastoquinone-9 [chloroplast] + 0.00847227 prot_G00024 [chloroplast] + 0.00585607 prot_G00137 [chloroplast] + 0.00852701 prot_G00232 [chloroplast] + 0.0043989 prot_G00284 [chloroplast] + 0.00411388 prot_G00503 [chloroplast] + 0.00354605 prot_G00579 [chloroplast] + 0.00334461 prot_G00816 [chloroplast] + 0.00747528 prot_G01199 [chloroplast] + 0.0106338 prot_G01365 [chloroplast] + 0.0162694 prot_G01576 [chloroplast] + 0.0033811 prot_G01722 [chloroplast] + 0.0118793 prot_G01726 [chloroplast] + 0.014829 prot_G01779 [chloroplast] + 0.0144323 prot_P56761 [chloroplast] + 0.00342562 prot_P56779 [chloroplast] + 0.00150243 prot_P56781 [chloroplast] + 0.0025454 prot_P56782 [chloroplast] + 0.00239724 prot_P56790 [chloroplast] + 0.00163125 prot_P60129 [chloroplast] + 0.00139477 prot_P61839 [chloroplast] + 0.00161446 prot_P62095 [chloroplast] + 0.00152104 prot_P62100 [chloroplast] + 0.00138054 prot_P62109 [chloroplast] + 0.00172321 prot_P62113 [chloroplast] => O2, oxygen [chloroplast] + 4 H+, proton [thylakoidLumen] + 2 Plastoquinol-9 [chloroplast] | several | 1.10.3.9 | ATTanz_1_CG10040 and ATTanz_1_CG10430 and ATTanz_1_CG10730 and ATTanz_1_CG11460 and ATTanz_1_1G15490 and ATTanz_1_1G42390 and ATTanz_1_1G59910 and ATTanz_1_1G70640 and ATTanz_1_2G14190 and ATTanz_1_2G29960 and ATTanz_1_3G30260 and ATTanz_1_4G14150 and ATTanz_1_5G66040 and AtCg00070 and AtCg00080 and AtCg00220 and AtCg00270 and AtCg00300 and AtCg00550 and AtCg00560 and AtCg00570 and AtCg00580 and AtCg00690 and AtCg00700 | -
photosystem II | 2 H2O, water [chloroplast] + 4 H+, proton [chloroplast] + 4 Photon [chloroplast] + 2 Plastoquinone-9 [chloroplast] + 0.00847227 prot_G00024 [chloroplast] + 0.00585607 prot_G00137 [chloroplast] + 0.00852701 prot_G00232 [chloroplast] + 0.0043989 prot_G00284 [chloroplast] + 0.00411388 prot_G00503 [chloroplast] + 0.00354605 prot_G00579 [chloroplast] + 0.00334461 prot_G00816 [chloroplast] + 0.00747528 prot_G01199 [chloroplast] + 0.0106338 prot_G01365 [chloroplast] + 0.0033811 prot_G01568 [chloroplast] + 0.0170967 prot_G01639 [chloroplast] + 0.0266649 prot_G01696 [chloroplast] + 0.0118793 prot_G01706 [chloroplast] + 0.0144323 prot_P56761 [chloroplast] + 0.00342562 prot_P56779 [chloroplast] + 0.00150243 prot_P56781 [chloroplast] + 0.0025454 prot_P56782 [chloroplast] + 0.00239724 prot_P56790 [chloroplast] + 0.00163125 prot_P60129 [chloroplast] + 0.00139477 prot_P61839 [chloroplast] + 0.00161446 prot_P62095 [chloroplast] + 0.00152104 prot_P62100 [chloroplast] + 0.00138054 prot_P62109 [chloroplast] + 0.00172321 prot_P62113 [chloroplast] => O2, oxygen [chloroplast] + 4 H+, proton [thylakoidLumen] + 2 Plastoquinol-9 [chloroplast] | several | 1.10.3.9 | ATTanz_1_CG10190 and ATTanz_1_CG10590 and ATTanz_1_CG10930 and ATTanz_1_CG10940 and ATTanz_1_1G15490 and ATTanz_1_1G42390 and ATTanz_1_1G59910 and ATTanz_1_1G70640 and ATTanz_1_2G14190 and ATTanz_1_2G29960 and ATTanz_1_3G30260 and ATTanz_1_4G14150 and ATTanz_1_5G66040 and AtCg00070 and AtCg00080 and AtCg00220 and AtCg00270 and AtCg00300 and AtCg00550 and AtCg00560 and AtCg00570 and AtCg00580 and AtCg00690 and AtCg00700 | -
photosystem II | 2 H2O, water [chloroplast] + 4 H+, proton [chloroplast] + 4 Photon [chloroplast] + 2 Plastoquinone-9 [chloroplast] + 0.00847227 prot_G00024 [chloroplast] + 0.00585607 prot_G00137 [chloroplast] + 0.00852701 prot_G00232 [chloroplast] + 0.0043989 prot_G00284 [chloroplast] + 0.00411388 prot_G00503 [chloroplast] + 0.00354605 prot_G00579 [chloroplast] + 0.00334461 prot_G00816 [chloroplast] + 0.00747528 prot_G01199 [chloroplast] + 0.0106338 prot_G01365 [chloroplast] + 0.0170967 prot_G01601 [chloroplast] + 0.0033811 prot_G01636 [chloroplast] + 0.0266649 prot_G01698 [chloroplast] + 0.0118793 prot_G01726 [chloroplast] + 0.0144323 prot_P56761 [chloroplast] + 0.00342562 prot_P56779 [chloroplast] + 0.00150243 prot_P56781 [chloroplast] + 0.0025454 prot_P56782 [chloroplast] + 0.00239724 prot_P56790 [chloroplast] + 0.00163125 prot_P60129 [chloroplast] + 0.00139477 prot_P61839 [chloroplast] + 0.00161446 prot_P62095 [chloroplast] + 0.00152104 prot_P62100 [chloroplast] + 0.00138054 prot_P62109 [chloroplast] + 0.00172321 prot_P62113 [chloroplast] => O2, oxygen [chloroplast] + 4 H+, proton [thylakoidLumen] + 2 Plastoquinol-9 [chloroplast] | several | 1.10.3.9 | ATTanz_1_CG10040 and ATTanz_1_CG10540 and ATTanz_1_CG11030 and ATTanz_1_CG11040 and ATTanz_1_1G15490 and ATTanz_1_1G42390 and ATTanz_1_1G59910 and ATTanz_1_1G70640 and ATTanz_1_2G14190 and ATTanz_1_2G29960 and ATTanz_1_3G30260 and ATTanz_1_4G14150 and ATTanz_1_5G66040 and AtCg00070 and AtCg00080 and AtCg00220 and AtCg00270 and AtCg00300 and AtCg00550 and AtCg00560 and AtCg00570 and AtCg00580 and AtCg00690 and AtCg00700 | -
photosystem II | 2 H2O, water [chloroplast] + 4 H+, proton [chloroplast] + 4 Photon [chloroplast] + 2 Plastoquinone-9 [chloroplast] + 0.00847227 prot_G00024 [chloroplast] + 0.00585607 prot_G00137 [chloroplast] + 0.00852701 prot_G00232 [chloroplast] + 0.0043989 prot_G00284 [chloroplast] + 0.00411388 prot_G00503 [chloroplast] + 0.00354605 prot_G00579 [chloroplast] + 0.00334461 prot_G00816 [chloroplast] + 0.00747528 prot_G01199 [chloroplast] + 0.0106338 prot_G01365 [chloroplast] + 0.0118793 prot_G01575 [chloroplast] + 0.0162694 prot_G01576 [chloroplast] + 0.0033811 prot_G01664 [chloroplast] + 0.0266649 prot_G01698 [chloroplast] + 0.0144323 prot_P56761 [chloroplast] + 0.00342562 prot_P56779 [chloroplast] + 0.00150243 prot_P56781 [chloroplast] + 0.0025454 prot_P56782 [chloroplast] + 0.00239724 prot_P56790 [chloroplast] + 0.00163125 prot_P60129 [chloroplast] + 0.00139477 prot_P61839 [chloroplast] + 0.00161446 prot_P62095 [chloroplast] + 0.00152104 prot_P62100 [chloroplast] + 0.00138054 prot_P62109 [chloroplast] + 0.00172321 prot_P62113 [chloroplast] => O2, oxygen [chloroplast] + 4 H+, proton [thylakoidLumen] + 2 Plastoquinol-9 [chloroplast] | several | 1.10.3.9 | ATTanz_1_CG10110 and ATTanz_1_CG10540 and ATTanz_1_CG10730 and ATTanz_1_CG11260 and ATTanz_1_1G15490 and ATTanz_1_1G42390 and ATTanz_1_1G59910 and ATTanz_1_1G70640 and ATTanz_1_2G14190 and ATTanz_1_2G29960 and ATTanz_1_3G30260 and ATTanz_1_4G14150 and ATTanz_1_5G66040 and AtCg00070 and AtCg00080 and AtCg00220 and AtCg00270 and AtCg00300 and AtCg00550 and AtCg00560 and AtCg00570 and AtCg00580 and AtCg00690 and AtCg00700 | -
photosystem II | 2 H2O, water [chloroplast] + 4 H+, proton [chloroplast] + 4 Photon [chloroplast] + 2 Plastoquinone-9 [chloroplast] + 0.00847227 prot_G00024 [chloroplast] + 0.00585607 prot_G00137 [chloroplast] + 0.00852701 prot_G00232 [chloroplast] + 0.0043989 prot_G00284 [chloroplast] + 0.00411388 prot_G00503 [chloroplast] + 0.00354605 prot_G00579 [chloroplast] + 0.00334461 prot_G00816 [chloroplast] + 0.00747528 prot_G01199 [chloroplast] + 0.0106338 prot_G01365 [chloroplast] + 0.0162694 prot_G01576 [chloroplast] + 0.0106965 prot_G01588 [chloroplast] + 0.0266649 prot_G01619 [chloroplast] + 0.0033811 prot_G01636 [chloroplast] + 0.0144323 prot_P56761 [chloroplast] + 0.00342562 prot_P56779 [chloroplast] + 0.00150243 prot_P56781 [chloroplast] + 0.0025454 prot_P56782 [chloroplast] + 0.00239724 prot_P56790 [chloroplast] + 0.00163125 prot_P60129 [chloroplast] + 0.00139477 prot_P61839 [chloroplast] + 0.00161446 prot_P62095 [chloroplast] + 0.00152104 prot_P62100 [chloroplast] + 0.00138054 prot_P62109 [chloroplast] + 0.00172321 prot_P62113 [chloroplast] => O2, oxygen [chloroplast] + 4 H+, proton [thylakoidLumen] + 2 Plastoquinol-9 [chloroplast] | several | 1.10.3.9 | ATTanz_1_CG10360 and ATTanz_1_CG10500 and ATTanz_1_CG10730 and ATTanz_1_CG11040 and ATTanz_1_1G15490 and ATTanz_1_1G42390 and ATTanz_1_1G59910 and ATTanz_1_1G70640 and ATTanz_1_2G14190 and ATTanz_1_2G29960 and ATTanz_1_3G30260 and ATTanz_1_4G14150 and ATTanz_1_5G66040 and AtCg00070 and AtCg00080 and AtCg00220 and AtCg00270 and AtCg00300 and AtCg00550 and AtCg00560 and AtCg00570 and AtCg00580 and AtCg00690 and AtCg00700 | -
photosystem II | 2 H2O, water [chloroplast] + 4 H+, proton [chloroplast] + 4 Photon [chloroplast] + 2 Plastoquinone-9 [chloroplast] + 0.00847227 prot_G00024 [chloroplast] + 0.00585607 prot_G00137 [chloroplast] + 0.00852701 prot_G00232 [chloroplast] + 0.0043989 prot_G00284 [chloroplast] + 0.00411388 prot_G00503 [chloroplast] + 0.00354605 prot_G00579 [chloroplast] + 0.00334461 prot_G00816 [chloroplast] + 0.00747528 prot_G01199 [chloroplast] + 0.0106338 prot_G01365 [chloroplast] + 0.0033811 prot_G01568 [chloroplast] + 0.0118793 prot_G01575 [chloroplast] + 0.0170967 prot_G01717 [chloroplast] + 0.014829 prot_G01779 [chloroplast] + 0.0144323 prot_P56761 [chloroplast] + 0.00342562 prot_P56779 [chloroplast] + 0.00150243 prot_P56781 [chloroplast] + 0.0025454 prot_P56782 [chloroplast] + 0.00239724 prot_P56790 [chloroplast] + 0.00163125 prot_P60129 [chloroplast] + 0.00139477 prot_P61839 [chloroplast] + 0.00161446 prot_P62095 [chloroplast] + 0.00152104 prot_P62100 [chloroplast] + 0.00138054 prot_P62109 [chloroplast] + 0.00172321 prot_P62113 [chloroplast] => O2, oxygen [chloroplast] + 4 H+, proton [thylakoidLumen] + 2 Plastoquinol-9 [chloroplast] | several | 1.10.3.9 | ATTanz_1_CG10110 and ATTanz_1_CG10430 and ATTanz_1_CG10940 and ATTanz_1_CG11150 and ATTanz_1_1G15490 and ATTanz_1_1G42390 and ATTanz_1_1G59910 and ATTanz_1_1G70640 and ATTanz_1_2G14190 and ATTanz_1_2G29960 and ATTanz_1_3G30260 and ATTanz_1_4G14150 and ATTanz_1_5G66040 and AtCg00070 and AtCg00080 and AtCg00220 and AtCg00270 and AtCg00300 and AtCg00550 and AtCg00560 and AtCg00570 and AtCg00580 and AtCg00690 and AtCg00700 | -
photosystem II | 2 H2O, water [chloroplast] + 4 H+, proton [chloroplast] + 4 Photon [chloroplast] + 2 Plastoquinone-9 [chloroplast] + 0.00847227 prot_G00024 [chloroplast] + 0.00585607 prot_G00137 [chloroplast] + 0.00852701 prot_G00232 [chloroplast] + 0.0043989 prot_G00284 [chloroplast] + 0.00411388 prot_G00503 [chloroplast] + 0.00354605 prot_G00579 [chloroplast] + 0.00334461 prot_G00816 [chloroplast] + 0.00747528 prot_G01199 [chloroplast] + 0.0106338 prot_G01365 [chloroplast] + 0.0118793 prot_G01575 [chloroplast] + 0.0170967 prot_G01639 [chloroplast] + 0.0033811 prot_G01740 [chloroplast] + 0.014829 prot_G01779 [chloroplast] + 0.0144323 prot_P56761 [chloroplast] + 0.00342562 prot_P56779 [chloroplast] + 0.00150243 prot_P56781 [chloroplast] + 0.0025454 prot_P56782 [chloroplast] + 0.00239724 prot_P56790 [chloroplast] + 0.00163125 prot_P60129 [chloroplast] + 0.00139477 prot_P61839 [chloroplast] + 0.00161446 prot_P62095 [chloroplast] + 0.00152104 prot_P62100 [chloroplast] + 0.00138054 prot_P62109 [chloroplast] + 0.00172321 prot_P62113 [chloroplast] => O2, oxygen [chloroplast] + 4 H+, proton [thylakoidLumen] + 2 Plastoquinol-9 [chloroplast] | several | 1.10.3.9 | ATTanz_1_CG10110 and ATTanz_1_CG10430 and ATTanz_1_CG10930 and ATTanz_1_CG11160 and ATTanz_1_1G15490 and ATTanz_1_1G42390 and ATTanz_1_1G59910 and ATTanz_1_1G70640 and ATTanz_1_2G14190 and ATTanz_1_2G29960 and ATTanz_1_3G30260 and ATTanz_1_4G14150 and ATTanz_1_5G66040 and AtCg00070 and AtCg00080 and AtCg00220 and AtCg00270 and AtCg00300 and AtCg00550 and AtCg00560 and AtCg00570 and AtCg00580 and AtCg00690 and AtCg00700 | -
photosystem II | 2 H2O, water [chloroplast] + 4 H+, proton [chloroplast] + 4 Photon [chloroplast] + 2 Plastoquinone-9 [chloroplast] + 0.00847227 prot_G00024 [chloroplast] + 0.00585607 prot_G00137 [chloroplast] + 0.00852701 prot_G00232 [chloroplast] + 0.0043989 prot_G00284 [chloroplast] + 0.00411388 prot_G00503 [chloroplast] + 0.00354605 prot_G00579 [chloroplast] + 0.00334461 prot_G00816 [chloroplast] + 0.00747528 prot_G01199 [chloroplast] + 0.0106338 prot_G01365 [chloroplast] + 0.0118793 prot_G01575 [chloroplast] + 0.0162694 prot_G01576 [chloroplast] + 0.0033811 prot_G01765 [chloroplast] + 0.014829 prot_G01779 [chloroplast] + 0.0144323 prot_P56761 [chloroplast] + 0.00342562 prot_P56779 [chloroplast] + 0.00150243 prot_P56781 [chloroplast] + 0.0025454 prot_P56782 [chloroplast] + 0.00239724 prot_P56790 [chloroplast] + 0.00163125 prot_P60129 [chloroplast] + 0.00139477 prot_P61839 [chloroplast] + 0.00161446 prot_P62095 [chloroplast] + 0.00152104 prot_P62100 [chloroplast] + 0.00138054 prot_P62109 [chloroplast] + 0.00172321 prot_P62113 [chloroplast] => O2, oxygen [chloroplast] + 4 H+, proton [thylakoidLumen] + 2 Plastoquinol-9 [chloroplast] | several | 1.10.3.9 | ATTanz_1_CG10110 and ATTanz_1_CG10430 and ATTanz_1_CG10730 and ATTanz_1_CG11360 and ATTanz_1_1G15490 and ATTanz_1_1G42390 and ATTanz_1_1G59910 and ATTanz_1_1G70640 and ATTanz_1_2G14190 and ATTanz_1_2G29960 and ATTanz_1_3G30260 and ATTanz_1_4G14150 and ATTanz_1_5G66040 and AtCg00070 and AtCg00080 and AtCg00220 and AtCg00270 and AtCg00300 and AtCg00550 and AtCg00560 and AtCg00570 and AtCg00580 and AtCg00690 and AtCg00700 | -
photosystem II | 2 H2O, water [chloroplast] + 4 H+, proton [chloroplast] + 4 Photon [chloroplast] + 2 Plastoquinone-9 [chloroplast] + 0.00847227 prot_G00024 [chloroplast] + 0.00585607 prot_G00137 [chloroplast] + 0.00852701 prot_G00232 [chloroplast] + 0.0043989 prot_G00284 [chloroplast] + 0.00411388 prot_G00503 [chloroplast] + 0.00354605 prot_G00579 [chloroplast] + 0.00334461 prot_G00816 [chloroplast] + 0.00721216 prot_G01079 [chloroplast] + 0.0106338 prot_G01365 [chloroplast] + 0.0118793 prot_G01589 [chloroplast] + 0.0266649 prot_G01619 [chloroplast] + 0.0033811 prot_G01722 [chloroplast] + 0.0170967 prot_G01731 [chloroplast] + 0.0144323 prot_P56761 [chloroplast] + 0.00342562 prot_P56779 [chloroplast] + 0.00150243 prot_P56781 [chloroplast] + 0.0025454 prot_P56782 [chloroplast] + 0.00239724 prot_P56790 [chloroplast] + 0.00163125 prot_P60129 [chloroplast] + 0.00139477 prot_P61839 [chloroplast] + 0.00161446 prot_P62095 [chloroplast] + 0.00152104 prot_P62100 [chloroplast] + 0.00138054 prot_P62109 [chloroplast] + 0.00172321 prot_P62113 [chloroplast] => O2, oxygen [chloroplast] + 4 H+, proton [thylakoidLumen] + 2 Plastoquinol-9 [chloroplast] | several | 1.10.3.9 | ATTanz_1_CG10300 and ATTanz_1_CG10500 and ATTanz_1_CG11450 and ATTanz_1_CG11460 and ATTanz_1_1G15490 and ATTanz_1_1G42390 and ATTanz_1_1G59910 and ATTanz_1_1G70640 and ATTanz_1_2G14190 and ATTanz_1_2G29960 and ATTanz_1_3G30260 and ATTanz_1_4G28350 and ATTanz_1_5G66040 and AtCg00070 and AtCg00080 and AtCg00220 and AtCg00270 and AtCg00300 and AtCg00550 and AtCg00560 and AtCg00570 and AtCg00580 and AtCg00690 and AtCg00700 | -
photosystem II | 2 H2O, water [chloroplast] + 4 H+, proton [chloroplast] + 4 Photon [chloroplast] + 2 Plastoquinone-9 [chloroplast] + 0.00847227 prot_G00024 [chloroplast] + 0.00585607 prot_G00137 [chloroplast] + 0.00852701 prot_G00232 [chloroplast] + 0.0043989 prot_G00284 [chloroplast] + 0.00411388 prot_G00503 [chloroplast] + 0.00354605 prot_G00579 [chloroplast] + 0.00334461 prot_G00816 [chloroplast] + 0.00747528 prot_G01199 [chloroplast] + 0.0106338 prot_G01365 [chloroplast] + 0.0033811 prot_G01568 [chloroplast] + 0.0266649 prot_G01619 [chloroplast] + 0.0170967 prot_G01717 [chloroplast] + 0.0118793 prot_G01726 [chloroplast] + 0.0144323 prot_P56761 [chloroplast] + 0.00342562 prot_P56779 [chloroplast] + 0.00150243 prot_P56781 [chloroplast] + 0.0025454 prot_P56782 [chloroplast] + 0.00239724 prot_P56790 [chloroplast] + 0.00163125 prot_P60129 [chloroplast] + 0.00139477 prot_P61839 [chloroplast] + 0.00161446 prot_P62095 [chloroplast] + 0.00152104 prot_P62100 [chloroplast] + 0.00138054 prot_P62109 [chloroplast] + 0.00172321 prot_P62113 [chloroplast] => O2, oxygen [chloroplast] + 4 H+, proton [thylakoidLumen] + 2 Plastoquinol-9 [chloroplast] | several | 1.10.3.9 | ATTanz_1_CG10040 and ATTanz_1_CG10500 and ATTanz_1_CG10940 and ATTanz_1_CG11150 and ATTanz_1_1G15490 and ATTanz_1_1G42390 and ATTanz_1_1G59910 and ATTanz_1_1G70640 and ATTanz_1_2G14190 and ATTanz_1_2G29960 and ATTanz_1_3G30260 and ATTanz_1_4G14150 and ATTanz_1_5G66040 and AtCg00070 and AtCg00080 and AtCg00220 and AtCg00270 and AtCg00300 and AtCg00550 and AtCg00560 and AtCg00570 and AtCg00580 and AtCg00690 and AtCg00700 | -
photosystem II | 2 H2O, water [chloroplast] + 4 H+, proton [chloroplast] + 4 Photon [chloroplast] + 2 Plastoquinone-9 [chloroplast] + 0.00847227 prot_G00024 [chloroplast] + 0.00585607 prot_G00137 [chloroplast] + 0.00852701 prot_G00232 [chloroplast] + 0.0043989 prot_G00284 [chloroplast] + 0.00411388 prot_G00503 [chloroplast] + 0.00354605 prot_G00579 [chloroplast] + 0.00334461 prot_G00816 [chloroplast] + 0.00747528 prot_G01199 [chloroplast] + 0.0106338 prot_G01365 [chloroplast] + 0.0266649 prot_G01619 [chloroplast] + 0.0170967 prot_G01639 [chloroplast] + 0.0118793 prot_G01726 [chloroplast] + 0.0033811 prot_G01740 [chloroplast] + 0.0144323 prot_P56761 [chloroplast] + 0.00342562 prot_P56779 [chloroplast] + 0.00150243 prot_P56781 [chloroplast] + 0.0025454 prot_P56782 [chloroplast] + 0.00239724 prot_P56790 [chloroplast] + 0.00163125 prot_P60129 [chloroplast] + 0.00139477 prot_P61839 [chloroplast] + 0.00161446 prot_P62095 [chloroplast] + 0.00152104 prot_P62100 [chloroplast] + 0.00138054 prot_P62109 [chloroplast] + 0.00172321 prot_P62113 [chloroplast] => O2, oxygen [chloroplast] + 4 H+, proton [thylakoidLumen] + 2 Plastoquinol-9 [chloroplast] | several | 1.10.3.9 | ATTanz_1_CG10040 and ATTanz_1_CG10500 and ATTanz_1_CG10930 and ATTanz_1_CG11160 and ATTanz_1_1G15490 and ATTanz_1_1G42390 and ATTanz_1_1G59910 and ATTanz_1_1G70640 and ATTanz_1_2G14190 and ATTanz_1_2G29960 and ATTanz_1_3G30260 and ATTanz_1_4G14150 and ATTanz_1_5G66040 and AtCg00070 and AtCg00080 and AtCg00220 and AtCg00270 and AtCg00300 and AtCg00550 and AtCg00560 and AtCg00570 and AtCg00580 and AtCg00690 and AtCg00700 | -
photosystem II | 2 H2O, water [chloroplast] + 4 H+, proton [chloroplast] + 4 Photon [chloroplast] + 2 Plastoquinone-9 [chloroplast] + 0.00847227 prot_G00024 [chloroplast] + 0.00585607 prot_G00137 [chloroplast] + 0.00852701 prot_G00232 [chloroplast] + 0.0043989 prot_G00284 [chloroplast] + 0.00411388 prot_G00503 [chloroplast] + 0.00354605 prot_G00579 [chloroplast] + 0.00334461 prot_G00816 [chloroplast] + 0.00747528 prot_G01199 [chloroplast] + 0.0106338 prot_G01365 [chloroplast] + 0.0162694 prot_G01576 [chloroplast] + 0.0266649 prot_G01619 [chloroplast] + 0.0118793 prot_G01726 [chloroplast] + 0.0033811 prot_G01765 [chloroplast] + 0.0144323 prot_P56761 [chloroplast] + 0.00342562 prot_P56779 [chloroplast] + 0.00150243 prot_P56781 [chloroplast] + 0.0025454 prot_P56782 [chloroplast] + 0.00239724 prot_P56790 [chloroplast] + 0.00163125 prot_P60129 [chloroplast] + 0.00139477 prot_P61839 [chloroplast] + 0.00161446 prot_P62095 [chloroplast] + 0.00152104 prot_P62100 [chloroplast] + 0.00138054 prot_P62109 [chloroplast] + 0.00172321 prot_P62113 [chloroplast] => O2, oxygen [chloroplast] + 4 H+, proton [thylakoidLumen] + 2 Plastoquinol-9 [chloroplast] | several | 1.10.3.9 | ATTanz_1_CG10040 and ATTanz_1_CG10500 and ATTanz_1_CG10730 and ATTanz_1_CG11360 and ATTanz_1_1G15490 and ATTanz_1_1G42390 and ATTanz_1_1G59910 and ATTanz_1_1G70640 and ATTanz_1_2G14190 and ATTanz_1_2G29960 and ATTanz_1_3G30260 and ATTanz_1_4G14150 and ATTanz_1_5G66040 and AtCg00070 and AtCg00080 and AtCg00220 and AtCg00270 and AtCg00300 and AtCg00550 and AtCg00560 and AtCg00570 and AtCg00580 and AtCg00690 and AtCg00700 | -
photosystem II | 2 H2O, water [chloroplast] + 4 H+, proton [chloroplast] + 4 Photon [chloroplast] + 2 Plastoquinone-9 [chloroplast] + 0.00847227 prot_G00024 [chloroplast] + 0.00585607 prot_G00137 [chloroplast] + 0.00852701 prot_G00232 [chloroplast] + 0.0043989 prot_G00284 [chloroplast] + 0.00411388 prot_G00503 [chloroplast] + 0.00354605 prot_G00579 [chloroplast] + 0.00334461 prot_G00816 [chloroplast] + 0.00747528 prot_G01199 [chloroplast] + 0.0106338 prot_G01365 [chloroplast] + 0.0033811 prot_G01568 [chloroplast] + 0.0162694 prot_G01576 [chloroplast] + 0.0106965 prot_G01588 [chloroplast] + 0.0266649 prot_G01696 [chloroplast] + 0.0144323 prot_P56761 [chloroplast] + 0.00342562 prot_P56779 [chloroplast] + 0.00150243 prot_P56781 [chloroplast] + 0.0025454 prot_P56782 [chloroplast] + 0.00239724 prot_P56790 [chloroplast] + 0.00163125 prot_P60129 [chloroplast] + 0.00139477 prot_P61839 [chloroplast] + 0.00161446 prot_P62095 [chloroplast] + 0.00152104 prot_P62100 [chloroplast] + 0.00138054 prot_P62109 [chloroplast] + 0.00172321 prot_P62113 [chloroplast] => O2, oxygen [chloroplast] + 4 H+, proton [thylakoidLumen] + 2 Plastoquinol-9 [chloroplast] | several | 1.10.3.9 | ATTanz_1_CG10360 and ATTanz_1_CG10590 and ATTanz_1_CG10730 and ATTanz_1_CG10940 and ATTanz_1_1G15490 and ATTanz_1_1G42390 and ATTanz_1_1G59910 and ATTanz_1_1G70640 and ATTanz_1_2G14190 and ATTanz_1_2G29960 and ATTanz_1_3G30260 and ATTanz_1_4G14150 and ATTanz_1_5G66040 and AtCg00070 and AtCg00080 and AtCg00220 and AtCg00270 and AtCg00300 and AtCg00550 and AtCg00560 and AtCg00570 and AtCg00580 and AtCg00690 and AtCg00700 | -
photosystem II | 2 H2O, water [chloroplast] + 4 H+, proton [chloroplast] + 4 Photon [chloroplast] + 2 Plastoquinone-9 [chloroplast] + 0.00847227 prot_G00024 [chloroplast] + 0.00585607 prot_G00137 [chloroplast] + 0.00852701 prot_G00232 [chloroplast] + 0.0043989 prot_G00284 [chloroplast] + 0.00411388 prot_G00503 [chloroplast] + 0.00354605 prot_G00579 [chloroplast] + 0.00334461 prot_G00816 [chloroplast] + 0.00747528 prot_G01199 [chloroplast] + 0.0106338 prot_G01365 [chloroplast] + 0.0162694 prot_G01576 [chloroplast] + 0.0118793 prot_G01589 [chloroplast] + 0.0033811 prot_G01740 [chloroplast] + 0.014829 prot_G01779 [chloroplast] + 0.0144323 prot_P56761 [chloroplast] + 0.00342562 prot_P56779 [chloroplast] + 0.00150243 prot_P56781 [chloroplast] + 0.0025454 prot_P56782 [chloroplast] + 0.00239724 prot_P56790 [chloroplast] + 0.00163125 prot_P60129 [chloroplast] + 0.00139477 prot_P61839 [chloroplast] + 0.00161446 prot_P62095 [chloroplast] + 0.00152104 prot_P62100 [chloroplast] + 0.00138054 prot_P62109 [chloroplast] + 0.00172321 prot_P62113 [chloroplast] => O2, oxygen [chloroplast] + 4 H+, proton [thylakoidLumen] + 2 Plastoquinol-9 [chloroplast] | several | 1.10.3.9 | ATTanz_1_CG10300 and ATTanz_1_CG10430 and ATTanz_1_CG10730 and ATTanz_1_CG11160 and ATTanz_1_1G15490 and ATTanz_1_1G42390 and ATTanz_1_1G59910 and ATTanz_1_1G70640 and ATTanz_1_2G14190 and ATTanz_1_2G29960 and ATTanz_1_3G30260 and ATTanz_1_4G14150 and ATTanz_1_5G66040 and AtCg00070 and AtCg00080 and AtCg00220 and AtCg00270 and AtCg00300 and AtCg00550 and AtCg00560 and AtCg00570 and AtCg00580 and AtCg00690 and AtCg00700 | -
photosystem II | 2 H2O, water [chloroplast] + 4 H+, proton [chloroplast] + 4 Photon [chloroplast] + 2 Plastoquinone-9 [chloroplast] + 0.00847227 prot_G00024 [chloroplast] + 0.00585607 prot_G00137 [chloroplast] + 0.00852701 prot_G00232 [chloroplast] + 0.0043989 prot_G00284 [chloroplast] + 0.00411388 prot_G00503 [chloroplast] + 0.00354605 prot_G00579 [chloroplast] + 0.00334461 prot_G00816 [chloroplast] + 0.00747528 prot_G01199 [chloroplast] + 0.0106338 prot_G01365 [chloroplast] + 0.0162694 prot_G01576 [chloroplast] + 0.0266649 prot_G01698 [chloroplast] + 0.0118793 prot_G01706 [chloroplast] + 0.0033811 prot_G01740 [chloroplast] + 0.0144323 prot_P56761 [chloroplast] + 0.00342562 prot_P56779 [chloroplast] + 0.00150243 prot_P56781 [chloroplast] + 0.0025454 prot_P56782 [chloroplast] + 0.00239724 prot_P56790 [chloroplast] + 0.00163125 prot_P60129 [chloroplast] + 0.00139477 prot_P61839 [chloroplast] + 0.00161446 prot_P62095 [chloroplast] + 0.00152104 prot_P62100 [chloroplast] + 0.00138054 prot_P62109 [chloroplast] + 0.00172321 prot_P62113 [chloroplast] => O2, oxygen [chloroplast] + 4 H+, proton [thylakoidLumen] + 2 Plastoquinol-9 [chloroplast] | several | 1.10.3.9 | ATTanz_1_CG10190 and ATTanz_1_CG10540 and ATTanz_1_CG10730 and ATTanz_1_CG11160 and ATTanz_1_1G15490 and ATTanz_1_1G42390 and ATTanz_1_1G59910 and ATTanz_1_1G70640 and ATTanz_1_2G14190 and ATTanz_1_2G29960 and ATTanz_1_3G30260 and ATTanz_1_4G14150 and ATTanz_1_5G66040 and AtCg00070 and AtCg00080 and AtCg00220 and AtCg00270 and AtCg00300 and AtCg00550 and AtCg00560 and AtCg00570 and AtCg00580 and AtCg00690 and AtCg00700 | -
photosystem II | 2 H2O, water [chloroplast] + 4 H+, proton [chloroplast] + 4 Photon [chloroplast] + 2 Plastoquinone-9 [chloroplast] + 0.00847227 prot_G00024 [chloroplast] + 0.00585607 prot_G00137 [chloroplast] + 0.00852701 prot_G00232 [chloroplast] + 0.0043989 prot_G00284 [chloroplast] + 0.00411388 prot_G00503 [chloroplast] + 0.00354605 prot_G00579 [chloroplast] + 0.00334461 prot_G00816 [chloroplast] + 0.00747528 prot_G01199 [chloroplast] + 0.0106338 prot_G01365 [chloroplast] + 0.0033811 prot_G01568 [chloroplast] + 0.0118793 prot_G01575 [chloroplast] + 0.0170967 prot_G01601 [chloroplast] + 0.0266649 prot_G01698 [chloroplast] + 0.0144323 prot_P56761 [chloroplast] + 0.00342562 prot_P56779 [chloroplast] + 0.00150243 prot_P56781 [chloroplast] + 0.0025454 prot_P56782 [chloroplast] + 0.00239724 prot_P56790 [chloroplast] + 0.00163125 prot_P60129 [chloroplast] + 0.00139477 prot_P61839 [chloroplast] + 0.00161446 prot_P62095 [chloroplast] + 0.00152104 prot_P62100 [chloroplast] + 0.00138054 prot_P62109 [chloroplast] + 0.00172321 prot_P62113 [chloroplast] => O2, oxygen [chloroplast] + 4 H+, proton [thylakoidLumen] + 2 Plastoquinol-9 [chloroplast] | several | 1.10.3.9 | ATTanz_1_CG10110 and ATTanz_1_CG10540 and ATTanz_1_CG10940 and ATTanz_1_CG11030 and ATTanz_1_1G15490 and ATTanz_1_1G42390 and ATTanz_1_1G59910 and ATTanz_1_1G70640 and ATTanz_1_2G14190 and ATTanz_1_2G29960 and ATTanz_1_3G30260 and ATTanz_1_4G14150 and ATTanz_1_5G66040 and AtCg00070 and AtCg00080 and AtCg00220 and AtCg00270 and AtCg00300 and AtCg00550 and AtCg00560 and AtCg00570 and AtCg00580 and AtCg00690 and AtCg00700 | -
photosystem II | 2 H2O, water [chloroplast] + 4 H+, proton [chloroplast] + 4 Photon [chloroplast] + 2 Plastoquinone-9 [chloroplast] + 0.00847227 prot_G00024 [chloroplast] + 0.00585607 prot_G00137 [chloroplast] + 0.00852701 prot_G00232 [chloroplast] + 0.0043989 prot_G00284 [chloroplast] + 0.00411388 prot_G00503 [chloroplast] + 0.00354605 prot_G00579 [chloroplast] + 0.00334461 prot_G00816 [chloroplast] + 0.00747528 prot_G01199 [chloroplast] + 0.0106338 prot_G01365 [chloroplast] + 0.0118793 prot_G01575 [chloroplast] + 0.0033811 prot_G01636 [chloroplast] + 0.0170967 prot_G01639 [chloroplast] + 0.0266649 prot_G01698 [chloroplast] + 0.0144323 prot_P56761 [chloroplast] + 0.00342562 prot_P56779 [chloroplast] + 0.00150243 prot_P56781 [chloroplast] + 0.0025454 prot_P56782 [chloroplast] + 0.00239724 prot_P56790 [chloroplast] + 0.00163125 prot_P60129 [chloroplast] + 0.00139477 prot_P61839 [chloroplast] + 0.00161446 prot_P62095 [chloroplast] + 0.00152104 prot_P62100 [chloroplast] + 0.00138054 prot_P62109 [chloroplast] + 0.00172321 prot_P62113 [chloroplast] => O2, oxygen [chloroplast] + 4 H+, proton [thylakoidLumen] + 2 Plastoquinol-9 [chloroplast] | several | 1.10.3.9 | ATTanz_1_CG10110 and ATTanz_1_CG10540 and ATTanz_1_CG10930 and ATTanz_1_CG11040 and ATTanz_1_1G15490 and ATTanz_1_1G42390 and ATTanz_1_1G59910 and ATTanz_1_1G70640 and ATTanz_1_2G14190 and ATTanz_1_2G29960 and ATTanz_1_3G30260 and ATTanz_1_4G14150 and ATTanz_1_5G66040 and AtCg00070 and AtCg00080 and AtCg00220 and AtCg00270 and AtCg00300 and AtCg00550 and AtCg00560 and AtCg00570 and AtCg00580 and AtCg00690 and AtCg00700 | -
photosystem II | 2 H2O, water [chloroplast] + 4 H+, proton [chloroplast] + 4 Photon [chloroplast] + 2 Plastoquinone-9 [chloroplast] + 0.00847227 prot_G00024 [chloroplast] + 0.00585607 prot_G00137 [chloroplast] + 0.00852701 prot_G00232 [chloroplast] + 0.0043989 prot_G00284 [chloroplast] + 0.00411388 prot_G00503 [chloroplast] + 0.00354605 prot_G00579 [chloroplast] + 0.00334461 prot_G00816 [chloroplast] + 0.00747528 prot_G01199 [chloroplast] + 0.0106338 prot_G01365 [chloroplast] + 0.0162694 prot_G01576 [chloroplast] + 0.0033811 prot_G01664 [chloroplast] + 0.0266649 prot_G01696 [chloroplast] + 0.0118793 prot_G01726 [chloroplast] + 0.0144323 prot_P56761 [chloroplast] + 0.00342562 prot_P56779 [chloroplast] + 0.00150243 prot_P56781 [chloroplast] + 0.0025454 prot_P56782 [chloroplast] + 0.00239724 prot_P56790 [chloroplast] + 0.00163125 prot_P60129 [chloroplast] + 0.00139477 prot_P61839 [chloroplast] + 0.00161446 prot_P62095 [chloroplast] + 0.00152104 prot_P62100 [chloroplast] + 0.00138054 prot_P62109 [chloroplast] + 0.00172321 prot_P62113 [chloroplast] => O2, oxygen [chloroplast] + 4 H+, proton [thylakoidLumen] + 2 Plastoquinol-9 [chloroplast] | several | 1.10.3.9 | ATTanz_1_CG10040 and ATTanz_1_CG10590 and ATTanz_1_CG10730 and ATTanz_1_CG11260 and ATTanz_1_1G15490 and ATTanz_1_1G42390 and ATTanz_1_1G59910 and ATTanz_1_1G70640 and ATTanz_1_2G14190 and ATTanz_1_2G29960 and ATTanz_1_3G30260 and ATTanz_1_4G14150 and ATTanz_1_5G66040 and AtCg00070 and AtCg00080 and AtCg00220 and AtCg00270 and AtCg00300 and AtCg00550 and AtCg00560 and AtCg00570 and AtCg00580 and AtCg00690 and AtCg00700 | -
photosystem II | 2 H2O, water [chloroplast] + 4 H+, proton [chloroplast] + 4 Photon [chloroplast] + 2 Plastoquinone-9 [chloroplast] + 0.00847227 prot_G00024 [chloroplast] + 0.00585607 prot_G00137 [chloroplast] + 0.00852701 prot_G00232 [chloroplast] + 0.0043989 prot_G00284 [chloroplast] + 0.00411388 prot_G00503 [chloroplast] + 0.00354605 prot_G00579 [chloroplast] + 0.00334461 prot_G00816 [chloroplast] + 0.00747528 prot_G01199 [chloroplast] + 0.0106338 prot_G01365 [chloroplast] + 0.0162694 prot_G01576 [chloroplast] + 0.0118793 prot_G01589 [chloroplast] + 0.0033811 prot_G01636 [chloroplast] + 0.0266649 prot_G01698 [chloroplast] + 0.0144323 prot_P56761 [chloroplast] + 0.00342562 prot_P56779 [chloroplast] + 0.00150243 prot_P56781 [chloroplast] + 0.0025454 prot_P56782 [chloroplast] + 0.00239724 prot_P56790 [chloroplast] + 0.00163125 prot_P60129 [chloroplast] + 0.00139477 prot_P61839 [chloroplast] + 0.00161446 prot_P62095 [chloroplast] + 0.00152104 prot_P62100 [chloroplast] + 0.00138054 prot_P62109 [chloroplast] + 0.00172321 prot_P62113 [chloroplast] => O2, oxygen [chloroplast] + 4 H+, proton [thylakoidLumen] + 2 Plastoquinol-9 [chloroplast] | several | 1.10.3.9 | ATTanz_1_CG10300 and ATTanz_1_CG10540 and ATTanz_1_CG10730 and ATTanz_1_CG11040 and ATTanz_1_1G15490 and ATTanz_1_1G42390 and ATTanz_1_1G59910 and ATTanz_1_1G70640 and ATTanz_1_2G14190 and ATTanz_1_2G29960 and ATTanz_1_3G30260 and ATTanz_1_4G14150 and ATTanz_1_5G66040 and AtCg00070 and AtCg00080 and AtCg00220 and AtCg00270 and AtCg00300 and AtCg00550 and AtCg00560 and AtCg00570 and AtCg00580 and AtCg00690 and AtCg00700 | -
photosystem II | 2 H2O, water [chloroplast] + 4 H+, proton [chloroplast] + 4 Photon [chloroplast] + 2 Plastoquinone-9 [chloroplast] + 0.00847227 prot_G00024 [chloroplast] + 0.00585607 prot_G00137 [chloroplast] + 0.00852701 prot_G00232 [chloroplast] + 0.0043989 prot_G00284 [chloroplast] + 0.00411388 prot_G00503 [chloroplast] + 0.00354605 prot_G00579 [chloroplast] + 0.00334461 prot_G00816 [chloroplast] + 0.00721216 prot_G01079 [chloroplast] + 0.0106338 prot_G01365 [chloroplast] + 0.0266649 prot_G01619 [chloroplast] + 0.0033811 prot_G01684 [chloroplast] + 0.0118793 prot_G01706 [chloroplast] + 0.0170967 prot_G01731 [chloroplast] + 0.0144323 prot_P56761 [chloroplast] + 0.00342562 prot_P56779 [chloroplast] + 0.00150243 prot_P56781 [chloroplast] + 0.0025454 prot_P56782 [chloroplast] + 0.00239724 prot_P56790 [chloroplast] + 0.00163125 prot_P60129 [chloroplast] + 0.00139477 prot_P61839 [chloroplast] + 0.00161446 prot_P62095 [chloroplast] + 0.00152104 prot_P62100 [chloroplast] + 0.00138054 prot_P62109 [chloroplast] + 0.00172321 prot_P62113 [chloroplast] => O2, oxygen [chloroplast] + 4 H+, proton [thylakoidLumen] + 2 Plastoquinol-9 [chloroplast] | several | 1.10.3.9 | ATTanz_1_CG10190 and ATTanz_1_CG10500 and ATTanz_1_CG11450 and ATTanz_1_CG11570 and ATTanz_1_1G15490 and ATTanz_1_1G42390 and ATTanz_1_1G59910 and ATTanz_1_1G70640 and ATTanz_1_2G14190 and ATTanz_1_2G29960 and ATTanz_1_3G30260 and ATTanz_1_4G28350 and ATTanz_1_5G66040 and AtCg00070 and AtCg00080 and AtCg00220 and AtCg00270 and AtCg00300 and AtCg00550 and AtCg00560 and AtCg00570 and AtCg00580 and AtCg00690 and AtCg00700 | -
photosystem II | 2 H2O, water [chloroplast] + 4 H+, proton [chloroplast] + 4 Photon [chloroplast] + 2 Plastoquinone-9 [chloroplast] + 0.00847227 prot_G00024 [chloroplast] + 0.00585607 prot_G00137 [chloroplast] + 0.00852701 prot_G00232 [chloroplast] + 0.0043989 prot_G00284 [chloroplast] + 0.00411388 prot_G00503 [chloroplast] + 0.00354605 prot_G00579 [chloroplast] + 0.00334461 prot_G00816 [chloroplast] + 0.00747528 prot_G01199 [chloroplast] + 0.0106338 prot_G01365 [chloroplast] + 0.0162694 prot_G01576 [chloroplast] + 0.0033811 prot_G01664 [chloroplast] + 0.0118793 prot_G01706 [chloroplast] + 0.014829 prot_G01779 [chloroplast] + 0.0144323 prot_P56761 [chloroplast] + 0.00342562 prot_P56779 [chloroplast] + 0.00150243 prot_P56781 [chloroplast] + 0.0025454 prot_P56782 [chloroplast] + 0.00239724 prot_P56790 [chloroplast] + 0.00163125 prot_P60129 [chloroplast] + 0.00139477 prot_P61839 [chloroplast] + 0.00161446 prot_P62095 [chloroplast] + 0.00152104 prot_P62100 [chloroplast] + 0.00138054 prot_P62109 [chloroplast] + 0.00172321 prot_P62113 [chloroplast] => O2, oxygen [chloroplast] + 4 H+, proton [thylakoidLumen] + 2 Plastoquinol-9 [chloroplast] | several | 1.10.3.9 | ATTanz_1_CG10190 and ATTanz_1_CG10430 and ATTanz_1_CG10730 and ATTanz_1_CG11260 and ATTanz_1_1G15490 and ATTanz_1_1G42390 and ATTanz_1_1G59910 and ATTanz_1_1G70640 and ATTanz_1_2G14190 and ATTanz_1_2G29960 and ATTanz_1_3G30260 and ATTanz_1_4G14150 and ATTanz_1_5G66040 and AtCg00070 and AtCg00080 and AtCg00220 and AtCg00270 and AtCg00300 and AtCg00550 and AtCg00560 and AtCg00570 and AtCg00580 and AtCg00690 and AtCg00700 | -
photosystem II | 2 H2O, water [chloroplast] + 4 H+, proton [chloroplast] + 4 Photon [chloroplast] + 2 Plastoquinone-9 [chloroplast] + 0.00847227 prot_G00024 [chloroplast] + 0.00585607 prot_G00137 [chloroplast] + 0.00852701 prot_G00232 [chloroplast] + 0.0043989 prot_G00284 [chloroplast] + 0.00411388 prot_G00503 [chloroplast] + 0.00354605 prot_G00579 [chloroplast] + 0.00334461 prot_G00816 [chloroplast] + 0.00747528 prot_G01199 [chloroplast] + 0.0106338 prot_G01365 [chloroplast] + 0.0118793 prot_G01575 [chloroplast] + 0.0170967 prot_G01601 [chloroplast] + 0.0033811 prot_G01636 [chloroplast] + 0.014829 prot_G01779 [chloroplast] + 0.0144323 prot_P56761 [chloroplast] + 0.00342562 prot_P56779 [chloroplast] + 0.00150243 prot_P56781 [chloroplast] + 0.0025454 prot_P56782 [chloroplast] + 0.00239724 prot_P56790 [chloroplast] + 0.00163125 prot_P60129 [chloroplast] + 0.00139477 prot_P61839 [chloroplast] + 0.00161446 prot_P62095 [chloroplast] + 0.00152104 prot_P62100 [chloroplast] + 0.00138054 prot_P62109 [chloroplast] + 0.00172321 prot_P62113 [chloroplast] => O2, oxygen [chloroplast] + 4 H+, proton [thylakoidLumen] + 2 Plastoquinol-9 [chloroplast] | several | 1.10.3.9 | ATTanz_1_CG10110 and ATTanz_1_CG10430 and ATTanz_1_CG11030 and ATTanz_1_CG11040 and ATTanz_1_1G15490 and ATTanz_1_1G42390 and ATTanz_1_1G59910 and ATTanz_1_1G70640 and ATTanz_1_2G14190 and ATTanz_1_2G29960 and ATTanz_1_3G30260 and ATTanz_1_4G14150 and ATTanz_1_5G66040 and AtCg00070 and AtCg00080 and AtCg00220 and AtCg00270 and AtCg00300 and AtCg00550 and AtCg00560 and AtCg00570 and AtCg00580 and AtCg00690 and AtCg00700 | -

Subsystem: Lightreactions